One subsystem of mmc5 (jimkell/mostSandbox), a genome-scale metabolic model of Streptococcus pyogenes: 8 reactions and 7 genes.
The model file names no subsystems; reactions are grouped by the subsystem or pathway that their identifiers have in BiGG, VMH, KEGG or MetaCyc, so a group may be only a fragment of its pathway.

1. dihydrofolate reductase, EC 1.5.1.3
   7,8-Dihydrofolate + Nicotinamide adenine dinucleotide phosphate <=> Folate + Nicotinamide adenine dinucleotide phosphate - reduced  (cytosol)
   Genes: Spy49_0697

2. formate-tetrahydrofolate ligase, EC 6.3.4.3
   ATP + Formate + 5,6,7,8-Tetrahydrofolate => 10-Formyltetrahydrofolate + ADP + Phosphate  (cytosol)
   Genes: (Spy49_0959c) or (Spy49_1727)

3. methylenetetrahydrofolate dehydrogenase (NADP), EC 1.5.1.5
   5,10-Methylenetetrahydrofolate + Nicotinamide adenine dinucleotide phosphate <=> 5,10-Methenyltetrahydrofolate + Nicotinamide adenine dinucleotide phosphate - reduced  (cytosol)
   Genes: Spy49_1158c

4. methenyltetrahydrofolate cyclohydrolase, EC 3.5.4.9
   H2O + 5,10-Methenyltetrahydrofolate => 10-Formyltetrahydrofolate + H+  (cytosol)
   Genes: Spy49_1158c

5. Tetrahydrofolate:L-glutamate gamma-ligase (ADP-forming), EC 6.3.2.17
   ATP + L-Glutamate + 5,6,7,8-Tetrahydrofolate <=> ADP + H+ + Phosphate + Tetrahydrofolyl-[Glu](2)  (cytosol)
   Genes: (Spy49_0851) or (Spy49_0638c)

6. Glycolaldehyde dehydrogenase, EC 1.2.1.21
   Glycolaldehyde + H2O + Nicotinamide adenine dinucleotide => Glycolate + 2 H+ + Nicotinamide adenine dinucleotide - reduced  (cytosol)
   Genes: unknown gene

7. alkaline phosphatase
   2-Amino-4-hydroxy-6-(erythro-1,2,3-trihydroxypropyl)dihydropteridine triphosphate + 2 H2O => 2-Amino-4-hydroxy-6-(D-erythro-1,2,3-trihydroxypropyl)-7,8-dihydropteridine + H+ + Phosphate + Diphosphate  (cytosol)
   Genes: unknown gene

8. 2-amino-4-hydroxy-6-hydroxymethyldihydropteridine diphosphokinase, EC 2.7.6.3
   2-Amino-4-hydroxy-6-hydroxymethyl-7,8-dihydropteridine + ATP => 2-Amino-4-hydroxy-6-hydroxymethyl-7,8-dihydropteridine diphosphate + AMP + H+  (cytosol)
   Genes: Spy49_0855

Genes: Spy49_0697, Spy49_0959c, Spy49_1727, Spy49_1158c, Spy49_0851, Spy49_0638c, Spy49_0855

Subsystem: Folate Metabolism